One subsystem of AGORA2 Helicobacter pylori BM013A, a genome-scale metabolic model of Helicobacter pylori BM013A, version 2.01: 10 reactions and 8 genes.
Reactions are grouped by the subsystem they have in other AGORA2 strains.

1. acyl-carrier protein synthase, EC 2.7.8.7
   apoprotein + CoA -> acyl carrier protein + H+ + adenosine 3,5-bismonophosphate(4-)  (cytoplasm)
   Genes: Helicobacter_pylori_BM013A__.RAST.CDS.755
   MetaNetX MNXR81542

2. 3-methyl-2-oxobutanoate hydroxymethyltransferase, EC 2.1.2.11
   3-methyl-2-oxobutanoate + H2O + 5,10-Methylenetetrahydrofolate -> 2-Dehydropantoate + 5,6,7,8-Tetrahydrofolate  (cytoplasm)
   Genes: Helicobacter_pylori_BM013A__.RAST.CDS.389
   MetaNetX MNXR3626

3. 2 dehydropantoate 2 reductase, EC 1.1.1.169
   2-Dehydropantoate + H+ + NADPH <-> NADP+ + (R)-Pantoate  (cytoplasm)
   Genes: Helicobacter_pylori_BM013A__.RAST.CDS.329
   MetaNetX MNXR1788

4. pantothenate synthase, EC 6.3.2.1
   beta-alanine + ATP + (R)-Pantoate -> AMP + H+ + (R)-Pantothenate + Diphosphate  (cytoplasm)
   Genes: Helicobacter_pylori_BM013A__.RAST.CDS.6
   MetaNetX MNXR4088

5. Pantothenate Kinase, EC 2.7.1.33
   ATP + (R)-Pantothenate -> D-4-Phosphopantothenate + ADP + H+  (cytoplasm)
   Genes: Helicobacter_pylori_BM013A__.RAST.CDS.812
   Rhea 16376; KEGG R03018; MetaNetX MNXR103050

6. Phosphopantothenate-Cysteine Ligase, EC 6.3.2.-, 6.3.2.5
   D-4-Phosphopantothenate + ATP + L-cysteine -> N-((R)-4-Phosphopantothenoyl)-L-cysteine + AMP + H+ + Diphosphate  (cytoplasm)
   Genes: Helicobacter_pylori_BM013A__.RAST.CDS.792
   Rhea 25159; KEGG R04230; MetaNetX MNXR103120

7. Phosphopantothenoylcysteine Decarboxylase, EC 4.1.1.36
   N-((R)-4-Phosphopantothenoyl)-L-cysteine + H+ -> CO2 + Pantetheine 4-phosphate  (cytoplasm)
   Genes: Helicobacter_pylori_BM013A__.RAST.CDS.792 and Helicobacter_pylori_BM013A__.RAST.CDS.792
   Rhea 16796; KEGG R03269; MetaNetX MNXR103098

8. Phosphopantetheine Adenylyltransferase (Ec 2.7.7.3)
   ATP + H+ + Pantetheine 4-phosphate -> Dephospho-CoA + Diphosphate  (cytoplasm)
   Genes: Helicobacter_pylori_BM013A__.RAST.CDS.1411
   MetaNetX MNXR4514

9. Dephospho Coenzyme A Kinase, EC 2.7.1.24
   ATP + Dephospho-CoA -> ADP + CoA + H+  (cytoplasm)
   Genes: Helicobacter_pylori_BM013A__.RAST.CDS.781
   Rhea 18248; KEGG R00130; MetaNetX MNXR97762

10. (R)-4-Phosphopantothenate:L-Cysteine Ligase Ec:6.3.2.5
   D-4-Phosphopantothenate + CTP + L-cysteine -> N-((R)-4-Phosphopantothenoyl)-L-cysteine + CMP + H+ + Diphosphate  (cytoplasm)
   Genes: Helicobacter_pylori_BM013A__.RAST.CDS.792
   MetaNetX MNXR4400

Subsystem: CoA synthesis